iHN637_Glucose (FrekMown/chemocobra): Alternate Carbon Metabolism
Organism: an organism or community that the file does not name
31 reactions and 38 genes.
The model file names no subsystems; reactions are grouped by the subsystem or pathway that their identifiers have in BiGG, VMH, KEGG or MetaCyc, so a group may be only a fragment of its pathway.

- Acetate + Ferredoxin (reduced form 4:2) + 3 H+ -> Acetaldehyde + Ferredoxin (oxidized form 4:2) + H2O in the cytosol. Acetaldehyde:ferredoxin oxidoreductase, encoded by CLJU_RS09915 or CLJU_RS09865.
- Butanol + NAD+ -> Butanal + H+ + NADH in the cytosol. Alcohol dehydrogenase (butanol) (EC 1.1.1, 1.1.1.-), encoded by CLJU_RS08100 or CLJU_RS08095. Closed in the default model.
- L-Arabinose <-> L-Ribulose in the cytosol. L-arabinose isomerase (EC 5.3.1.4, 5.3.1.5), encoded by CLJU_RS00585.
- ATP + L-Ribulose -> ADP + H+ + L-Ribulose 5-phosphate in the cytosol. L-ribulokinase (L-ribulose) (EC 2.7.1.16), encoded by CLJU_RS00595.
- L-Ribulose 5-phosphate <-> D-Xylulose 5-phosphate in the cytosol. L-ribulose-phosphate 4-epimerase (EC 5.1.3.4), encoded by araD.
- L-Arginine + H2O -> L-Citrulline + Ammonium in the cytosol. Arginine deiminase (EC 3.5.3.6), encoded by CLJU_RS04570.
- ATP + D-Fructose 1-phosphate -> ADP + D-Fructose 1,6-bisphosphate + H+ in the cytosol. Fructose-1-phosphate kinase (EC 2.7.1.56), encoded by CLJU_RS10115.
- Glycerol 3-phosphate + NADP+ <-> Dihydroxyacetone phosphate + H+ + NADPH in the cytosol. Glycerol-3-phosphate dehydrogenase (NADP) (EC 1.1.1.94), encoded by gpsA.
- L-Rhamnulose 1-phosphate <-> Dihydroxyacetone phosphate + L-Lactaldehyde in the cytosol. Rhamnulose-1-phosphate aldolase (EC 4.1.2.19), encoded by CLJU_RS20985.
- H+ + L-Lactaldehyde + NADH <-> (S)-Propane-1,2-diol + NAD+ in the cytosol. Lacaldehyde reductase (S-propane-1,2-diol forming) (EC 1.1.1.77), encoded by CLJU_RS17680.
- D-Galactarate -> 5-Dehydro-4-deoxy-D-glucarate + H2O in the cytosol. Galactarate dehydratase (EC 4.2.1.42), encoded by garD.
- D-Glucarate -> 5-Dehydro-4-deoxy-D-glucarate + H2O in the cytosol. Glucarate dehydratase (EC 4.2.1.40), encoded by CLJU_RS13910 or gudD.
- Glycerol + NAD+ -> Dihydroxyacetone + H+ + NADH in the cytosol. Glycerol dehydrogenase (EC 1.1.1.6), encoded by gldA.
- ATP + D-Gluconate -> 6-Phospho-D-gluconate + ADP + H+ in the cytosol. Gluconokinase (EC 2.7.1.12), encoded by CLJU_RS05695.
- D-Mannose 6-phosphate <-> D-Fructose 6-phosphate in the cytosol. Mannose-6-phosphate isomerase (EC 5.3.1.8), encoded by CLJU_RS19425.
- 2-Oxobutanoate + CoA -> Formate + Propanoyl-CoA in the cytosol. 2-Oxobutanoate formate lyase (EC 2.3.1, 2.3.1.54), encoded by (CLJU_RS05805 and CLJU_RS05810) or (CLJU_RS12795 and CLJU_RS12800) or (CLJU_RS19615 and CLJU_RS19620).
- Phosphate + Propanoyl-CoA -> CoA + Propanoyl phosphate in the cytosol. Phosphate acetyltransferase (EC 2.3.1.222, 2.3.1.8), encoded by CLJU_RS06260.
- ADP + Propanoyl phosphate <-> ATP + Propionate (n-C3:0) in the cytosol. Propionate kinase (EC 2.7.2.15), encoded by CLJU_RS06265.
- ATP + D-Tagatose 6-phosphate -> ADP + H+ + D-Tagatose 1,6-biphosphate in the cytosol. Phosphofructokinase (EC 2.7.1.11, 2.7.1.144, 2.7.1.56), encoded by CLJU_RS01590 or CLJU_RS12705.
- D-Glucose 1-phosphate <-> D-Glucose 6-phosphate in the cytosol. Phosphoglucomutase (EC 5.4.2.2, 5.4.2.5, 5.4.2.8), encoded by CLJU_RS19260.
- Alpha-D-Ribose 1-phosphate <-> Alpha-D-Ribose 5-phosphate in the cytosol. Phosphopentomutase (EC 5.4.2, 5.4.2.2, 5.4.2.7), encoded by CLJU_RS08920.
- 2-Deoxy-D-ribose 1-phosphate <-> 2-Deoxy-D-ribose 5-phosphate in the cytosol. Phosphopentomutase 2 (deoxyribose) (EC 5.4.2.7), encoded by CLJU_RS08920.
- 2-Deoxy-D-ribose 5-phosphate -> Acetaldehyde + Glyceraldehyde 3-phosphate in the cytosol. Deoxyribose-phosphate aldolase (EC 4.1.2.4), encoded by CLJU_RS08910.
- ATP + D-Ribose -> ADP + H+ + Alpha-D-Ribose 5-phosphate in the cytosol. Ribokinase (EC 2.7.1.15), no gene assigned.
- L-Rhamnose <-> L-Rhamnulose in the cytosol. L-rhamnose isomerase (EC 5.3.1.14), encoded by CLJU_RS20990.
- ATP + L-Rhamnulose -> ADP + H+ + L-Rhamnulose 1-phosphate in the cytosol. Rhamnulokinase (EC 2.7.1.5), encoded by CLJU_RS20995.
- 2-Hydroxy-3-oxopropanoate + H+ + NADH <-> (R)-Glycerate + NAD+ in the cytosol. Tartronate semialdehyde reductase (EC 1.1.1, 1.1.1.60), encoded by garR or garR.
- UDPglucose <-> UDPgalactose in the cytosol. UDPglucose 4-epimerase (EC 5.1.3.2), encoded by CLJU_RS10655.
- D-Xylose <-> D-Xylulose in the cytosol. Xylose isomerase (EC 5.3.1.5), encoded by CLJU_RS08960.
- ATP + D-Xylulose -> ADP + H+ + D-Xylulose 5-phosphate in the cytosol. Xylulokinase (EC 2.7.1.17), encoded by CLJU_RS05675 or CLJU_RS08965.
- D-Glucose <-> D-Fructose in the cytosol. Xylose isomerase (EC 5.3.1.5), encoded by CLJU_RS08960.